One subsystem of blankName (saracardoso/Metabolic_Models), a genome-scale metabolic model of Homo sapiens: 4034 reactions and 586 genes (part 18 of 22).

- core 4 [Golgi apparatus] => core 4 [extracellular]. Core4 (Mucin O-Glycan) Export, no gene assigned. PMID 25901891. Closed in the default model.
- core 5 [Golgi apparatus] => core 5 [extracellular]. Core5 (Mucin O-Glycan) Export, no gene assigned. PMID 25901891. Closed in the default model.
- core 7 [Golgi apparatus] => core 7 [extracellular]. Core7 (Mucin O-Glycan) Export, no gene assigned. PMID 25901891. Closed in the default model.
- core 8 [Golgi apparatus] => core 8 [extracellular]. Core8 (Mucin O-Glycan) Export, no gene assigned. PMID 25901891. Closed in the default model.
- disialyl-T antigen [Golgi apparatus] => disialyl-T antigen [extracellular]. Dst_Antigen (Mucin O-Glycan) Export, no gene assigned. PMID 25901891. Closed in the default model.
- de-Fuc form of PA6 (wo peptide linkage) [extracellular] => de-Fuc form of PA6 (wo peptide linkage) [cytosol]. De-Fuc Form of Pa6 (W/O Peptide Linkage) Transport, Lysosome to Extracellular, no gene assigned. PMID 25901891. Closed in the default model.
- sialyl-Tn antigen [Golgi apparatus] => sialyl-Tn antigen [extracellular]. Stn_Antigen (Mucin O-Glycan) Export, no gene assigned. PMID 25901891.
- F1alpha [extracellular] <=> F1alpha [lysosome]. Transport of F1Alpha, Lysosomal (EC 6.2.1.2), no gene assigned.
- F1alpha [extracellular] => F1alpha [Golgi apparatus]. Transport of F1Alpha, Golgi Apparatus, no gene assigned. Closed in the default model.
- F1alpha [Golgi apparatus] => F1alpha [lysosome]. MAR08259, no gene assigned. MetaNetX MNXR99085. Closed in the default model.
- glcnac-alpha-1,4-core 1 [Golgi apparatus] => glcnac-alpha-1,4-core 1 [cytosol]. Transport of gncore  1, Golgi Apparatus, no gene assigned. Closed in the default model.
- glcnac-alpha-1,4-core 1 [cytosol] => glcnac-alpha-1,4-core 1 [extracellular]. Extracellular Transport of gncore  1, no gene assigned. Closed in the default model.
- 4-hydroxyphenyllactate [cytosol] + H+ [cytosol] => H+ [mitochondria] + 4-hydroxyphenyllactate [mitochondria]. Transport of 3-(4-Hydroxyphenyl)Lactate, Mitochondrial, no gene assigned. Closed in the default model.
- 3-hydroxyisobutyrate [mitochondria] => 3-hydroxyisobutyrate [cytosol]. Transport of 3-Hydroxy-Isobutyrate, Mitochondrial, no gene assigned.
- 3-hydroxyisobutyrate [cytosol] <=> 3-hydroxyisobutyrate [extracellular]. Transport of 3-Hydroxy-2-Methylpropanoate, Diffusion (EC 3.1.1.4), no gene assigned.
- hydracrylate [cytosol] <=> hydracrylate [mitochondria]. Transport of 3-Hydroxypropionate, Mitochondrial, no gene assigned.
- N-acetyl-L-glutamate [cytosol] => N-acetyl-L-glutamate [mitochondria]. Transport of N-Acetyl-L-Glutamate, Mitochondrial (EC 6.2.1.2), no gene assigned. Closed in the default model.
- homoserine [mitochondria] => homoserine [cytosol]. Transport of L-Homoserine, Mitochondrial, no gene assigned. Closed in the default model.
- PGP-CL pool [mitochondria] => PGP-CL pool [cytosol]. Transport of Phosphatidyl Glycerol Phosphate, Mitochondrial (EC 6.2.1.2), no gene assigned. Closed in the default model.
- O-methylhippurate [cytosol] => O-methylhippurate [extracellular]. Transport of O-Methylhippurate, Extracellular, no gene assigned. PMID 4436409. Closed in the default model.
- prostaglandin E2 [mitochondria] => prostaglandin E2 [cytosol]. Transport of Prostaglandin E2, Mitochondrial, no gene assigned. Rhea 50987, 50984. Closed in the default model.
- lathosterol [cytosol] => lathosterol [endoplasmic reticulum]. Transport of 5Alpha-Cholest-7-En-3Beta-Ol, Endoplasmatic Reticulum, no gene assigned. Closed in the default model.
- PG-CL pool [mitochondria] => PG-CL pool [cytosol]. Transport of Phosphatidylglycerol, Endoplasmatic Reticulum, no gene assigned. Closed in the default model.
- PG-CL pool [extracellular] <=> PG-CL pool [cytosol]. Phosphatidylglycerol Transport (EC 3.1.3.18), no gene assigned. PMID 2164460, 6290284. MetaNetX MNXR102544.
- ATP [cytosol] + H2O [cytosol] + PG-CL pool [cytosol] => ADP [cytosol] + H+ [cytosol] + Pi [cytosol] + PG-CL pool [extracellular]. Phosphatidylglycerol Transport by ABCa3, encoded by ABCA3. Closed in the default model.
- glycogenin G4G4 [cytosol] => glycogenin G4G4 [extracellular]. Transport of Phosphorylase-Limit Dextrin, no gene assigned. Closed in the default model.
- 3alpha,7alpha-dihydroxy-5beta-cholestanate [cytosol] + ATP [cytosol] + H2O [cytosol] => ADP [cytosol] + H+ [cytosol] + Pi [cytosol] + 3alpha,7alpha-dihydroxy-5beta-cholestanate [extracellular]. Transport of 3Alpha, 7Alpha-Dihydroxy-5Beta-Cholestanate, Active Transport, encoded by ABCB11 or ABCC3 or ABCC11. PMID 19498215. Closed in the default model.
- 3alpha,7alpha-dihydroxy-5beta-cholestanate [cytosol] + Na+ [cytosol] <=> Na+ [extracellular] + 3alpha,7alpha-dihydroxy-5beta-cholestanate [extracellular]. Transport of 3Alpha, 7Alpha-Dihydroxy-5Beta-Cholestanate, Sodium Symport, encoded by SLC10A1. PMID 19498215.
- 3alpha,7alpha,12alpha-trihydroxy-5beta-cholestanate [cytosol] + ATP [cytosol] + H2O [cytosol] => ADP [cytosol] + H+ [cytosol] + Pi [cytosol] + 3alpha,7alpha,12alpha-trihydroxy-5beta-cholestanate [extracellular]. Transport of 3Alpha, 7Alpha, 12Alpha-Trihydroxy-5Beta-Cholestanoate, Active Transport, encoded by ABCB11 or ABCC3 or ABCC11. PMID 19498215. Closed in the default model.
- 3alpha,7alpha,12alpha-trihydroxy-5beta-cholestanate [cytosol] + Na+ [cytosol] <=> Na+ [extracellular] + 3alpha,7alpha,12alpha-trihydroxy-5beta-cholestanate [extracellular]. Transport of 3Alpha, 7Alpha, 12Alpha-Trihydroxy-5Beta-Cholestanoate, Sodium Symport, encoded by SLC10A1. PMID 19498215.
- 5beta-cholestane-3alpha,7alpha,26-triol [cytosol] + ATP [cytosol] + H2O [cytosol] => ADP [cytosol] + H+ [cytosol] + Pi [cytosol] + 5beta-cholestane-3alpha,7alpha,26-triol [extracellular]. Transport of 5Beta-Cholestane-3Alpha, 7Alpha, 26-Triol, Active Transport, encoded by ABCB11 or ABCC3 or ABCC11. PMID 19498215. Closed in the default model.
- 5beta-cholestane-3alpha,7alpha,26-triol [cytosol] + Na+ [cytosol] => Na+ [extracellular] + 5beta-cholestane-3alpha,7alpha,26-triol [extracellular]. Transport of 5Beta-Cholestane-3Alpha, 7Alpha, 26-Triol, Sodium Symport, encoded by SLC10A1. PMID 19498215. Closed in the default model.
- ATP [cytosol] + H2O [cytosol] + 7-Ketolithocholate [cytosol] => ADP [cytosol] + H+ [cytosol] + Pi [cytosol] + 7-Ketolithocholate [extracellular]. Transport of 7-Ketolithocholate, Active Transport, encoded by ABCB11 or ABCC3 or ABCC11. PMID 19498215. Closed in the default model.
- Na+ [cytosol] + 7-Ketolithocholate [cytosol] <=> Na+ [extracellular] + 7-Ketolithocholate [extracellular]. Transport of 7-Ketolithocholate, Sodium Symport, encoded by SLC10A1. PMID 19498215.
- H+ [extracellular] + Glycylleucine [extracellular] => H+ [cytosol] + Glycylleucine [cytosol]. Transport of Glycylleucine by the Apical Pept1 Amino Acid Transporters, encoded by SLC15A1. PMID 7858848, 14965252, 14977407, 10330047. MetaNetX MNXR100350.
- H2O + Glycylleucine => glycine + leucine in the cytosol. Hydrolysis of Glycylleucine, encoded by DPEP1 or CNDP2. PMID 4074331, 964683. MetaNetX MNXR100349. Closed in the default model.
- H+ [extracellular] + phenylpyruvate [extracellular] <=> H+ [cytosol] + phenylpyruvate [cytosol]. Transport of Phenylpyruvate via Proton Symport, encoded by SLC16A7 or SLC16A3 or SLC16A1. PMID 4418160.
- H+ [mitochondria] + phenylpyruvate [mitochondria] <=> H+ [cytosol] + phenylpyruvate [cytosol]. Transport of Phenylpyruvate via Proton Symport, Mitochondrial, encoded by MPC1 and MPC2. PMID 22883228, 25748677.
- vanillylmandelate [cytosol] => vanillylmandelate [extracellular]. Transport 3-Methoxy-4-Hydroxymandelate, Extracellular, no gene assigned. PMID 15317907.
- glyoxalate [cytosol] => glyoxalate [extracellular]. Transport of Glyoxylate, Extracellular, no gene assigned. PMID 17055076, 23966945. MetaNetX MNXR100306.
- 2-methylbutyrylglycine [mitochondria] => 2-methylbutyrylglycine [cytosol]. 2-Methylbutyrylglycine Transport, Mitochondrial, no gene assigned.
- 3-methylcrotonoylglycine [mitochondria] => 3-methylcrotonoylglycine [cytosol]. 3-Methyl-Crotonyl-Glycine Transport, Mitochondrial, no gene assigned. Closed in the default model.
- isovalerylglycine [mitochondria] => isovalerylglycine [cytosol]. Isovalerylglycine Transport, Mitochondrial, no gene assigned.
- N-Acetyl-Tyrosine [mitochondria] => N-Acetyl-Tyrosine [cytosol]. Transport of N-Acetyl-Tyrosine into Cytosol, no gene assigned. PMID 7705801, 2507878, 11005799. Closed in the default model.
- N-Acetyl-Tyrosine [cytosol] => N-Acetyl-Tyrosine [extracellular]. Secretion of N-Acetyl-Tyrosine, no gene assigned. PMID 7705801, 2507878, 11005799. Closed in the default model.
- Succinylacetone [cytosol] => Succinylacetone [extracellular]. Transport of Succinylacetone, no gene assigned.
- N-Acetylvanilalanine [mitochondria] => N-Acetylvanilalanine [cytosol]. Transport of Acetyl-Vanilalanine, no gene assigned. Closed in the default model.
- N-Acetylvanilalanine [cytosol] => N-Acetylvanilalanine [extracellular]. Secretion of Acetyl-Vanilalanine, no gene assigned. Closed in the default model.
- Vanil-Lactate [cytosol] => Vanil-Lactate [extracellular]. Secretion of Vanil-Lactate, no gene assigned. Closed in the default model.
- 2-Hydroxy-3-Methyl-Valerate [cytosol] => 2-Hydroxy-3-Methyl-Valerate [extracellular]. Transport of 2-Hydroxy-3-Methyl-Valerate, no gene assigned. Closed in the default model.
- 2-Hydroxy-Isovalerate [cytosol] <=> 2-Hydroxy-Isovalerate [extracellular]. Transport of 2-Hydroxy-Isovalerate, no gene assigned.
- 2-Methyl-3-Hydroxy-Butyrate [mitochondria] => 2-Methyl-3-Hydroxy-Butyrate [cytosol]. Transport of 2-Methyl-3-Hydroxy-Butyrate, Mitochondrial, no gene assigned. Closed in the default model.
- 2-Methyl-3-Hydroxy-Butyrate [cytosol] => 2-Methyl-3-Hydroxy-Butyrate [extracellular]. Transport of 2-Methyl-3-Hydroxy-Butyrate, Extracellular, no gene assigned. Closed in the default model.
- 2-Methyl-3-Oxo-Valerate [mitochondria] => 2-Methyl-3-Oxo-Valerate [cytosol]. Transport of 2-Methyl-3-Oxo-Valerate, Mitochondrial, no gene assigned.
- 2-Methyl-3-Hydroxy-Valerate [cytosol] => 2-Methyl-3-Hydroxy-Valerate [extracellular]. Transport of 2-Methyl-3-Hydroxy-Valerate, no gene assigned.
- 3-Hydroxy-3-Methyl-Glutarate [cytosol] => 3-Hydroxy-3-Methyl-Glutarate [extracellular]. Transport of 3-Hydroxy-3-Methyl-Glutarate, no gene assigned.
- 3-Methyl-Glutaconate [mitochondria] => 3-Methyl-Glutaconate [cytosol]. Transport of 3-Methyl-Glutaconate, Mitochondrial, no gene assigned. Closed in the default model.
- 3-Methyl-Glutaconate [cytosol] => 3-Methyl-Glutaconate [extracellular]. Transport of 3-Methyl-Glutaconate, Extracellular, no gene assigned. Closed in the default model.
- 3-Methyl-Glutarate [cytosol] => 3-Methyl-Glutarate [extracellular]. Transport of 3-Methyl-Glutarate, no gene assigned. Closed in the default model.
- Propionyl-Glycine [mitochondria] => Propionyl-Glycine [cytosol]. Transport of Propionyl-Glycine, Mitochondrial, no gene assigned. Closed in the default model.
- Propionyl-Glycine [cytosol] => Propionyl-Glycine [extracellular]. Transport of Propionyl-Glycine, Extracellular, no gene assigned. Closed in the default model.
- Mevalonate-Lactone [cytosol] => Mevalonate-Lactone [extracellular]. Transport of Mevalonate-Lactone, no gene assigned. PMID 11522061. Closed in the default model.
- Tiglyl Glycine [mitochondria] => Tiglyl Glycine [cytosol]. Transport of Tiglylglycine, Mitochondrial, no gene assigned. Closed in the default model.
- Tiglyl Glycine [cytosol] => Tiglyl Glycine [extracellular]. Transport of Tiglylglycine, Extracellular, no gene assigned. Closed in the default model.
- 3-Hydroxy-Glutarate [mitochondria] => 3-Hydroxy-Glutarate [cytosol]. Transport of 3-Hydroxy-Glutarate, Mitochondrial, no gene assigned. PMID 16573641, 18348873, 16111821.
- 3-Hydroxy-Glutarate [cytosol] => 3-Hydroxy-Glutarate [extracellular]. Transport of 3-Hydroxy-Glutarate, Extracellular, no gene assigned. PMID 16573641, 18348873, 16111821. Closed in the default model.
- Glutaconate [mitochondria] => Glutaconate [cytosol]. Transport of Glutaconate, Mitochondrial, no gene assigned. PMID 15922108. Closed in the default model.
- Glutaconate [cytosol] => Glutaconate [extracellular]. Transport of Glutaconate, Extracellular, no gene assigned. PMID 15922108. Closed in the default model.
- 3-Hydroxyisovaleric Acid [mitochondria] => 3-Hydroxyisovaleric Acid [cytosol]. Transport of 3-Hydroxy-Isovalerate, Mitochondrial, no gene assigned. PMID 4684367, 7116632. Closed in the default model.
- 3-Hydroxyisovaleric Acid [cytosol] => 3-Hydroxyisovaleric Acid [extracellular]. Transport of 3-Hydroxy-Isovalerate, Extracellular, no gene assigned. PMID 4684367, 7116632. Closed in the default model.
- 3-Hydroxy-Adipate [peroxisome] => 3-Hydroxy-Adipate [cytosol]. Transport of 3-Hydroxy-Adipate, Peroxisomal, no gene assigned. PMID 2739576. Closed in the default model.
- 3-Hydroxy-Adipate [cytosol] => 3-Hydroxy-Adipate [extracellular]. Transport of 3-Hydroxy-Adipate, Extracellular, no gene assigned. PMID 2739576. Closed in the default model.
- 3-Hydroxy-Sebacic Acid [peroxisome] => 3-Hydroxy-Sebacic Acid [cytosol]. Transportof 3-Hydroxy-Sebacic Acid, Peroxisomal, no gene assigned. PMID 8295400, 14708889, 1444166. Closed in the default model.
- 3-Hydroxy-Sebacic Acid [cytosol] => 3-Hydroxy-Sebacic Acid [extracellular]. Transport of 3-Hydroxy-Sebacic Acid, Extracellular (EC 2.3.1.1), no gene assigned. PMID 8295400, 14708889, 1444166. Closed in the default model.
- 3-Hydoxy-Suberic Acid [peroxisome] => 3-Hydoxy-Suberic Acid [cytosol]. Transport of 3-Hydoxy-Suberic Acid, Peroxisomal, no gene assigned. PMID 2001377. Closed in the default model.
- 3-Hydoxy-Suberic Acid [cytosol] => 3-Hydoxy-Suberic Acid [extracellular]. Transport of 3-Hydoxy-Suberic Acid, Extracellular, no gene assigned. PMID 2001377. Closed in the default model.
- 5-Hydroxyhexanoic Acid [cytosol] => 5-Hydroxyhexanoic Acid [extracellular]. Transport of 5-Hydroxy-Hexanoate, Extracellular (EC 2.6.1.2), no gene assigned. PMID 8371066. Closed in the default model.
- 7-Hydroxy-Octanoate [cytosol] => 7-Hydroxy-Octanoate [extracellular]. Transport of 7-Hydroxy-Octanoate, Extracellular, no gene assigned. PMID 8799296, 2094705. Closed in the default model.
- Ethylmalonic Acid [cytosol] => Ethylmalonic Acid [extracellular]. Transport of Ethylmalonic Acid, no gene assigned. PMID 500826, 8283379, 22133302, 8725270. Closed in the default model.
- Hexanoyl-Glycine [cytosol] => Hexanoyl-Glycine [extracellular]. Transport of Hexanoyl-Glycine, no gene assigned. PMID 500826, 8283379, 22133302, 8725270. Closed in the default model.
- Methyl-Succinate [cytosol] => Methyl-Succinate [extracellular]. Transport of Methyl-Succinate, no gene assigned. PMID 8799296, 2094705. Closed in the default model.
- Suberyl-Glycine [cytosol] => Suberyl-Glycine [extracellular]. Transport of Suberyl-Glycine, no gene assigned. PMID 2775902, 947635. Closed in the default model.
- 4-Hydroxy-Butyrate [mitochondria] => 4-Hydroxy-Butyrate [cytosol]. Transport of 4-Hydroxy-Butyrate, Mitochondrial, no gene assigned. PMID 9553943, 3126356.
- 4-Hydroxy-Butyrate [cytosol] => 4-Hydroxy-Butyrate [extracellular]. Transport of 4-Hydroxy-Butyrate, Extracellular, no gene assigned. PMID 9553943, 3126356.
- 1-alkyl-2-lysoglycerol-3-phosphocholine [cytosol] + ATP [cytosol] + H2O [cytosol] => 1-alkyl-2-lysoglycerol-3-phosphocholine [extracellular] + ADP [cytosol] + H+ [cytosol] + Pi [cytosol]. 1-Alkyl 2-Acylglycerol 3-Phosphocholine Transport (EC 3.6.3.44, 3.6.3.1), encoded by ABCB4 or ATP8B1 or ATP8B2 or ABCA1 or ATP10A. PMID 9070263, 11355874, 25947375. Closed in the default model.
- 2-acetyl-1-alkyl-sn-glycero-3-phosphocholine [cytosol] + ATP [cytosol] + H2O [cytosol] => 2-acetyl-1-alkyl-sn-glycero-3-phosphocholine [extracellular] + ADP [cytosol] + H+ [cytosol] + Pi [cytosol]. Transport of 1-Alkyl 2-Acteylglycerol 3-Phosphocholine (EC 3.6.3.44, 3.6.3.1), encoded by ABCB4 or ATP8B1 or ATP8B2 or ABCA1 or ATP10A. PMID 9070263, 11355874, 25947375. Closed in the default model.
- SM pool [cytosol] => SM pool [extracellular]. Transport of Sphingomyeline, no gene assigned.
- ATP [cytosol] + digalactosylceramidesulfate [cytosol] + H2O [cytosol] => ADP [cytosol] + digalactosylceramidesulfate [extracellular] + H+ [cytosol] + Pi [cytosol]. Extracellular Transport of Digalactosylceramidesulfate, Active Transport (EC 3.6.3.44), encoded by ABCB1 or ABCC1. Closed in the default model.
- ATP [cytosol] + H2O [cytosol] + SM pool [cytosol] => ADP [cytosol] + H+ [cytosol] + Pi [cytosol] + SM pool [extracellular]. Extracellular Transport of Sphingomyeline, Active Transport (EC 3.6.3.44), encoded by ABCB1 or ABCC1. Closed in the default model.
- 2-Hydroxy-Glutarate [cytosol] => 2-Hydroxy-Glutarate [extracellular]. Transport of 2-Hydroxy-Glutarate, Extracellular, no gene assigned. PMID 16573641. Closed in the default model.
- Glutarate [cytosol] => Glutarate [extracellular]. Transport of Glutarate, Extracellular, no gene assigned. Closed in the default model.
- 7Z,10Z-Hexadecadienoic Acid [mitochondria] + H+ [inner mitochondria] => H+ [mitochondria] + 7Z,10Z-Hexadecadienoic Acid [cytosol]. Transport of 7Z, 10Z-Hexadecadienoic Acid into Cytosol, encoded by UCP1. PMID 20388489, 18628202, 11446442, 10428973. Closed in the default model.
- ATP [cytosol] + H2O [cytosol] + 7Z,10Z-Hexadecadienoic Acid [cytosol] => ADP [cytosol] + H+ [cytosol] + Pi [cytosol] + 7Z,10Z-Hexadecadienoic Acid [extracellular]. Transport of 7Z, 10Z-Hexadecadienoic Acid into Extracellular Space, no gene assigned. PMID 24653705, 9831619, 5555776, 23104810. Closed in the default model.
- (Z,Z,Z)-7,10,13-Hexadecatrienoic Acid [mitochondria] + H+ [inner mitochondria] => H+ [mitochondria] + (Z,Z,Z)-7,10,13-Hexadecatrienoic Acid [cytosol]. Transport of 7, 10, 13-Hexadecatrienoic Acid into Cytosol, encoded by UCP1. PMID 20388489, 18628202, 11446442, 10428973. Closed in the default model.
- ATP [cytosol] + H2O [cytosol] + (Z,Z,Z)-7,10,13-Hexadecatrienoic Acid [cytosol] => ADP [cytosol] + H+ [cytosol] + Pi [cytosol] + (Z,Z,Z)-7,10,13-Hexadecatrienoic Acid [extracellular]. Transport of 7, 10, 13-Hexadecatrienoic Acid into Extracellular Space, no gene assigned. PMID 24653705, 9831619, 5555776, 23104810. Closed in the default model.
- Trans-Delta-2-Heptadecanoic Acid [mitochondria] + H+ [inner mitochondria] => H+ [mitochondria] + Trans-Delta-2-Heptadecanoic Acid [cytosol]. Transport of Trans-Delta-2-Heptadecanoic Acid, Mitochondrial, encoded by UCP1. PMID 20388489, 18628202, 11446442, 10428973. Closed in the default model.
- ATP [cytosol] + H2O [cytosol] + Trans-Delta-2-Heptadecanoic Acid [cytosol] => ADP [cytosol] + H+ [cytosol] + Pi [cytosol] + Trans-Delta-2-Heptadecanoic Acid [extracellular]. Transport of Trans-Delta-2-Heptadecanoic Acid, Extracellular, no gene assigned. PMID 24653705, 9831619, 5555776, 23104810. Closed in the default model.
- ATP [cytosol] + H2O [cytosol] + Trans,Cis,Cis-2,11,14-Eicosatrienoic Acid [cytosol] => ADP [cytosol] + H+ [cytosol] + Pi [cytosol] + Trans,Cis,Cis-2,11,14-Eicosatrienoic Acid [extracellular]. Transport of Trans, Cis, Cis-2, 11, 14-Eicosatrienoic Acid, no gene assigned. Closed in the default model.
- 5,8,11,14,17-Eicosapentenoic Acid [mitochondria] + H+ [inner mitochondria] => H+ [mitochondria] + 5,8,11,14,17-Eicosapentenoic Acid [cytosol]. Transport of 5, 8, 11, 14, 17-Eicosapentenoic Acid, Mitochondrial, encoded by UCP1. PMID 20388489, 18628202, 11446442, 10428973. Closed in the default model.
- ATP [cytosol] + H2O [cytosol] + 5,8,11,14,17-Eicosapentenoic Acid [cytosol] => ADP [cytosol] + H+ [cytosol] + Pi [cytosol] + 5,8,11,14,17-Eicosapentenoic Acid [extracellular]. Transport of 5, 8, 11, 14, 17-Eicosapentenoic Acid, Extracellular Space, no gene assigned. PMID 24653705, 9831619, 5555776, 23104810. Closed in the default model.
- 4-androstene-3,17-dione [cytosol] + ATP [cytosol] + H2O [cytosol] => ADP [cytosol] + H+ [cytosol] + Pi [cytosol] + 4-androstene-3,17-dione [extracellular]. Transport of Androst-4-Ene-3, 17-Dione, Extracellular, encoded by ABCB1. PMID 15290871.
- 5alpha-androstane-3alpha,17beta-diol [cytosol] + ATP [cytosol] + H2O [cytosol] => ADP [cytosol] + H+ [cytosol] + Pi [cytosol] + 5alpha-androstane-3alpha,17beta-diol [extracellular]. Transport of 5Alpha-Androstane-3Alpha, 17Beta-Diol, Extracellular, encoded by ABCB1. PMID 15290871.
- 2-hydroxyestradiol-17beta [cytosol] + ATP [cytosol] + H2O [cytosol] => ADP [cytosol] + H+ [cytosol] + Pi [cytosol] + 2-hydroxyestradiol-17beta [extracellular]. Transport of 2-Hydroxyestradiol-17Beta, Extracellular, encoded by ABCB1. PMID 15290871. Closed in the default model.
- 2-methoxyestrone [cytosol] + ATP [cytosol] + H2O [cytosol] => ADP [cytosol] + H+ [cytosol] + Pi [cytosol] + 2-methoxyestrone [extracellular]. Transport of 2-Methoxyestrone, Extracellular, encoded by ABCB1. PMID 15290871. Closed in the default model.
- 2-methoxyestradiol-17beta [cytosol] + ATP [cytosol] + H2O [cytosol] => ADP [cytosol] + H+ [cytosol] + Pi [cytosol] + 2-methoxyestradiol-17beta [extracellular]. Transport of 2-Methoxyestradiol-17Beta, Extracellular, encoded by ABCB1. PMID 15290871.
- 21-hydroxyallopregnanolone [cytosol] + ATP [cytosol] + H2O [cytosol] => ADP [cytosol] + H+ [cytosol] + Pi [cytosol] + 21-hydroxyallopregnanolone [extracellular]. Transport of 21-Hydroxyallopregnanolone, Extracellular, encoded by ABCB1. PMID 15290871.
- 11-deoxycortisol [cytosol] + ATP [cytosol] + H2O [cytosol] => ADP [cytosol] + H+ [cytosol] + Pi [cytosol] + 11-deoxycortisol [extracellular]. Transport of 11-Deoxycortisol, Extracellular, encoded by ABCB1. PMID 15290871.
- 11-deoxycorticosterone [cytosol] + ATP [cytosol] + H2O [cytosol] => ADP [cytosol] + H+ [cytosol] + Pi [cytosol] + 11-deoxycorticosterone [extracellular]. Transport of 11-Deoxycorticosterone, Extracellular, encoded by ABCB1. PMID 15290871.
- ATP [cytosol] + H2O [cytosol] + pregnenolone [cytosol] => ADP [cytosol] + H+ [cytosol] + Pi [cytosol] + pregnenolone [extracellular]. Transport of Pregnenolone, Extracellular, encoded by ABCB1. PMID 15290871.
- allopregnanolone [cytosol] + ATP [cytosol] + H2O [cytosol] => ADP [cytosol] + H+ [cytosol] + Pi [cytosol] + allopregnanolone [extracellular]. Transport of Allopregnanolone, Extracellular, encoded by ABCB1. PMID 15290871.
- 17alpha-hydroxyprogesterone [cytosol] + ATP [cytosol] + H2O [cytosol] => ADP [cytosol] + H+ [cytosol] + Pi [cytosol] + 17alpha-hydroxyprogesterone [extracellular]. Transport of 17Alpha-Hydroxyprogesterone, Extracellular, encoded by ABCB1. PMID 15290871.
- 17alpha-hydroxypregnenolone [cytosol] + ATP [cytosol] + H2O [cytosol] => ADP [cytosol] + H+ [cytosol] + Pi [cytosol] + 17alpha-hydroxypregnenolone [extracellular]. Transport of 17Alpha-Hydroxypregnenolone, Extracellular, encoded by ABCB1. PMID 15290871.
- 5alpha-pregnane-3,20-dione [cytosol] + ATP [cytosol] + H2O [cytosol] => ADP [cytosol] + H+ [cytosol] + Pi [cytosol] + 5alpha-pregnane-3,20-dione [extracellular]. Transport of 5Alpha-Pregnane-3, 20-Dione, Extracellular, encoded by ABCB1. PMID 15290871.
- ATP [cytosol] + H2O [cytosol] + pregnenolone sulfate [cytosol] => ADP [cytosol] + H+ [cytosol] + Pi [cytosol] + pregnenolone sulfate [extracellular]. Transport of Pregnenolone Sulfate, Extracellular, encoded by ABCB1. PMID 15290871.
- 17alpha-hydroxypregnenolone sulfate [cytosol] + ATP [cytosol] + H2O [cytosol] => ADP [cytosol] + H+ [cytosol] + Pi [cytosol] + 17alpha-hydroxypregnenolone sulfate [extracellular]. Transport of 17Alpha-Hydroxypregnenolone Sulfate, Extracellular, encoded by ABCB1. PMID 15290871.
- 4-hydroxy-2-nonenal [cytosol] + ATP [cytosol] + H2O [cytosol] => ADP [cytosol] + H+ [cytosol] + Pi [cytosol] + 4-hydroxy-2-nonenal [extracellular]. Transport (ATP-Dependent) into Extracellular Space (EC 3.6.3.44), encoded by ABCC1. PMID 17121932.
- D-glucarate [extracellular] => D-glucarate [cytosol]. Transport by Glut-5 Transporter into Extracellular Space, encoded by SLC2A5. PMID 23084044. Rhea 28477, 28474. Closed in the default model.
- 2-hydroxyphenylacetate [cytosol] + H+ [cytosol] <=> H+ [extracellular] + 2-hydroxyphenylacetate [extracellular]. 2-Hydroxyphenylacetate Proton Symport, Cytosol (EC 3.6.3.44), encoded by SLC16A1. PMID 15686408.
- N8-acetylspermidine [cytosol] <=> N8-acetylspermidine [extracellular]. N (8)-Acetylspermidinium Transport, Cytosol, encoded by SLC22A1. PMID 23851697.
- N-methylsalsolinol [cytosol] => N-methylsalsolinol [extracellular]. Facilitated Diffusion Through Uniport Oct2 into Extracellular Space, encoded by SLC22A2. PMID 17460754. Closed in the default model.
- salsolinol [cytosol] <=> salsolinol [extracellular]. Facilitated Diffusion Through Uniport Oct2 into Extracellular Space (EC 3.6.3.44), encoded by SLC22A2. PMID 17460754.
- H+ [extracellular] + 2-oxobutyrate [extracellular] <=> 2-oxobutyrate [cytosol] + H+ [cytosol]. Transport by Monocarboxylate Transporter-2 into Extracellular Space, encoded by SLC16A7. PMID 9786900, 17502341.
- 2-oxobutyrate [cytosol] + H+ [cytosol] => 2-oxobutyrate [mitochondria] + H+ [mitochondria]. MAR05348, encoded by SLC16A8 or SLC16A6 or SLC16A7 or SLC16A3 or SLC16A1 or SLC16A4 or SLC16A5. PMID 12107270, 12739169, 12829793, 17245649, 18375207, 8476015, 8557697, 9786900. MetaNetX MNXR94813.
- 2-oxobutyrate [mitochondria] + H+ [inner mitochondria] => 2-oxobutyrate [cytosol] + H+ [mitochondria]. MAR05349, encoded by SLC16A8 or SLC16A6 or SLC16A7 or SLC16A3 or SLC16A1 or SLC16A4 or SLC16A5. PMID 17603022, 6240978, 7876265. MetaNetX MNXR105472. Closed in the default model.
- ATP [cytosol] + H2O [cytosol] + protoporphyrin [cytosol] => ADP [cytosol] + H+ [cytosol] + Pi [cytosol] + protoporphyrin [extracellular]. Transport by ABCg2 into Extracellular Space (EC 3.6.3.44), encoded by ABCG2. PMID 20705604.
- H+ [cytosol] + tyramine [cytosol] => H+ [extracellular] + tyramine [extracellular]. Tyraminium Proton Symport, Cytosol (EC 3.6.3.44), encoded by SLC29A4. PMID 16099839. Closed in the default model.
- tyramine [cytosol] <=> tyramine [extracellular]. Tyraminium Transport, Cytosol (EC 3.6.3.44), encoded by SLC22A2 or SLC22A3 or SLC22A1. PMID 16722235.
- H+ [cytosol] + tryptamine [cytosol] => H+ [extracellular] + tryptamine [extracellular]. Tryptaminium Transport, Cytosol, encoded by SLC29A4. PMID 16099839, 22396231. Closed in the default model.
- H+ [cytosol] + N-methylsalsolinol [cytosol] => H+ [extracellular] + N-methylsalsolinol [extracellular]. Transport by Pmat Transporter into Extracellular Space (EC 3.6.3.44), encoded by SLC29A4. PMID 26376205. Closed in the default model.
- Na+ [extracellular] + selenomethionine [extracellular] => Na+ [cytosol] + selenomethionine [cytosol]. Transport in via Sodium Symport into Extracellular Space, encoded by (CLTRN and SLC6A19) or (ACE2 and SLC6A19) or SLC38A1 or SLC38A2 or SLC22A5 or SLC6A14. PMID 2723818. Closed in the default model.
- selenomethionine [extracellular] <=> selenomethionine [cytosol]. Assumed Passive Diffusion into Extracellular Space, no gene assigned.
- 5(S)-HEPE [cytosol] + ATP [cytosol] + H2O [cytosol] => ADP [cytosol] + H+ [cytosol] + Pi [cytosol] + 5(S)-HEPE [extracellular]. Transport (ATP-Dependent) into Extracellular Space, encoded by ABCC1 or ABCC4. PMID 18353444, 23945567.
- 5,15-DiHETE [cytosol] + ATP [cytosol] + H2O [cytosol] => ADP [cytosol] + H+ [cytosol] + Pi [cytosol] + 5,15-DiHETE [extracellular]. Transport (ATP-Dependent) into Extracellular Space (EC 3.6.3.44), encoded by ABCC1 or ABCC4. PMID 18353444, 23945567.
- 15-deoxy-prostaglandin J2 [cytosol] + ATP [cytosol] + H2O [cytosol] => ADP [cytosol] + H+ [cytosol] + Pi [cytosol] + 15-deoxy-prostaglandin J2 [extracellular]. Transport (ATP-Dependent) into Extracellular Space, encoded by ABCC1 or ABCC4. PMID 12835412, 18353444.
- 11-dehydro-thromboxane B2 [cytosol] + ATP [cytosol] + H2O [cytosol] => ADP [cytosol] + H+ [cytosol] + Pi [cytosol] + 11-dehydro-thromboxane B2 [extracellular]. Transport (ATP-Dependent) into Extracellular Space (EC 3.6.3.44), encoded by ABCC1 or ABCC4. PMID 12835412, 18353444.
- quinonoid dihydrobiopterin [extracellular] <=> quinonoid dihydrobiopterin [cytosol]. Transport by Ent1/Ent2 into Extracellular Space, encoded by SLC29A1 or SLC29A2. PMID 20956085.
- ATP [cytosol] + H2O [cytosol] + sphingosine-1-phosphate [cytosol] => ADP [cytosol] + H+ [cytosol] + Pi [cytosol] + sphingosine-1-phosphate [extracellular]. Export Mediated by ATP Binding Cassette (ABC) Transporters (EC 3.6.3.44), encoded by ABCC1 or ABCA1. Closed in the default model.
- 1,3-diaminopropane [cytosol] <=> 1,3-diaminopropane [extracellular]. Facilitated Diffusion Through Uniport Octs Transporters into Extracellular Space, encoded by SLC22A2 or SLC22A3 or SLC22A1. PMID 23458604, 21128598.
- 3,4-dihydroxyphenylacetate [cytosol] <=> 3,4-dihydroxyphenylacetate [extracellular]. (3, 4-Dihydroxyphenyl)Acetate (Dopac) Transport, Cytosol, encoded by SLC22A8 or SLC22A6. PMID 14737013.
- 3,4-dihydroxymandelate [cytosol] <=> 3,4-dihydroxymandelate [extracellular]. 3, 4-Dihydroxymandelate Transport, Cytosol, encoded by SLC22A8 or SLC22A6. PMID 14737013.
- 5-methoxytryptophol [cytosol] <=> 5-methoxytryptophol [extracellular]. 5-Methoxytryptophol Transport, Cytosol, encoded by SLC22A8 or SLC22A6. PMID 14737013.
- isobutyrylglycine [mitochondria] => isobutyrylglycine [cytosol]. Transport of Isobutyrylglycine into Cytosol, no gene assigned. PMID 20836999.
- isobutyrylglycine [cytosol] => isobutyrylglycine [extracellular]. Transport of Isobutyrylglycine into Extracellular Space (EC 3.1.2.2), no gene assigned. PMID 20836999.
- N-acetyl-L-cysteine [mitochondria] <=> N-acetyl-L-cysteine [cytosol]. Transport of N-Acetyl-L-Cysteine into Cytosol, no gene assigned.
- N-acetyl-L-cysteine [cytosol] <=> N-acetyl-L-cysteine [extracellular]. Transport of N-Acetyl-L-Cysteine into Extracellular Space, no gene assigned.
- 4-coumarate [mitochondria] => 4-coumarate [cytosol]. Transport of Trans-4-Coumarate, Mitochondrial, no gene assigned. Closed in the default model.
- 4-hydroxybenzoate [cytosol] => 4-hydroxybenzoate [extracellular]. Transport of 4-Hydroxybenzoate, Extracellular Space, no gene assigned.
- succinate semialdehyde [mitochondria] => succinate semialdehyde [cytosol]. Transport of Succinic Semialdehyde, Mitochondrial, no gene assigned. Closed in the default model.
- succinate semialdehyde [cytosol] => succinate semialdehyde [extracellular]. Transport of Succinic Semialdehyde, Extracellular Space (EC 3.1.2.2), no gene assigned. Closed in the default model.
- 15(R)-HEPE [endoplasmic reticulum] + ATP [endoplasmic reticulum] + H2O [endoplasmic reticulum] => 15(R)-HEPE [cytosol] + ADP [endoplasmic reticulum] + H+ [endoplasmic reticulum] + Pi [endoplasmic reticulum]. Transport of 15(R)-HEPE, Endoplasmatic Reticulum, Active Transport, no gene assigned. PMID 24653705, 9831619, 5555776, 23104810. Closed in the default model.
- 15(R)-HEPE [cytosol] + ATP [cytosol] + H2O [cytosol] => ADP [cytosol] + H+ [cytosol] + Pi [cytosol] + 15(R)-HEPE [extracellular]. Transport of 15(R)-HEPE, Extracellular Space, Active Transport (EC 3.1.2.2), no gene assigned. PMID 24653705, 9831619, 5555776, 23104810.
- ecgonine-methyl ester [endoplasmic reticulum] <=> ecgonine-methyl ester [cytosol]. Transport of Succinic Semialdehyde, Mitochondrial, no gene assigned.
- ecgonine-methyl ester [cytosol] <=> ecgonine-methyl ester [extracellular]. Transport of Succinic Semialdehyde, Extracellular Space, no gene assigned.
- 12-hydroxy-arachidonate [endoplasmic reticulum] + ATP [endoplasmic reticulum] + H2O [endoplasmic reticulum] => ADP [endoplasmic reticulum] + H+ [endoplasmic reticulum] + Pi [endoplasmic reticulum] + 12-hydroxy-arachidonate [cytosol]. Transport of 12 Hydroxy Arachidonic Acid, Endoplasmatic Reticulum, Active Transport, no gene assigned. PMID 9831619, 5555776, 23104810.
- ATP [cytosol] + H2O [cytosol] + 12-hydroxy-arachidonate [cytosol] => ADP [cytosol] + H+ [cytosol] + Pi [cytosol] + 12-hydroxy-arachidonate [extracellular]. Transport of 12 Hydroxy Arachidonic Acid, Extracellular Space, Active Transport, no gene assigned. PMID 9831619, 5555776, 23104810.
- 18-hydroxy-arachidonate [endoplasmic reticulum] + ATP [endoplasmic reticulum] + H2O [endoplasmic reticulum] => ADP [endoplasmic reticulum] + H+ [endoplasmic reticulum] + Pi [endoplasmic reticulum] + 18-hydroxy-arachidonate [cytosol]. Transport of 18 Hydroxy Arachidonic Acid, Endoplasmatic Reticulum, Active Transport, no gene assigned. PMID 9831619, 5555776, 23104810.
- ATP [cytosol] + H2O [cytosol] + 18-hydroxy-arachidonate [cytosol] => ADP [cytosol] + H+ [cytosol] + Pi [cytosol] + 18-hydroxy-arachidonate [extracellular]. Transport of 18 Hydroxy Arachidonic Acid, Extracellular Space, Active Transport, no gene assigned. PMID 9831619, 5555776, 23104810.
- squalene [endoplasmic reticulum] => squalene [cytosol]. Transport of Squalene, Endoplasmatic Reticulum, within Chylomicron, no gene assigned. PMID 10998465. MetaNetX MNXR104530. Closed in the default model.
- squalene [cytosol] => squalene [extracellular]. Transport of Squalene, Extracellular Space, within Chylomicron, no gene assigned. PMID 10998465.
- 5-guanidino-2-oxopentanoate [peroxisome] <=> 5-guanidino-2-oxopentanoate [cytosol]. Transport of 5-Guanidino-2-Oxopentanoic Acid, Peroxisomal, no gene assigned.
- 5-guanidino-2-oxopentanoate [cytosol] <=> 5-guanidino-2-oxopentanoate [extracellular]. Transport of 5-Guanidino-2-Oxopentanoic Acid, Extracellular, no gene assigned.
- ATP [cytosol] + dehydroepiandrosterone [cytosol] + H2O [cytosol] => ADP [cytosol] + H+ [cytosol] + Pi [cytosol] + dehydroepiandrosterone [extracellular]. Transport of 3Beta-Hydroxyandrost-5-En-17-One, no gene assigned. PMID 15448171.
- 16alpha-hydroxydehydroepiandrosterone [endoplasmic reticulum] + ATP [cytosol] + H2O [cytosol] => ADP [cytosol] + H+ [cytosol] + Pi [cytosol] + 16alpha-hydroxydehydroepiandrosterone [cytosol]. Transport of 16Alpha-Hydroxydehydroepiandrosterone, Endoplasmatic Reticulum, no gene assigned. PMID 15290871. Closed in the default model.
- ATP [cytosol] + H2O [cytosol] + 16alpha-hydroxydehydroepiandrosterone [cytosol] => ADP [cytosol] + H+ [cytosol] + Pi [cytosol] + 16alpha-hydroxydehydroepiandrosterone [extracellular]. Transport of 16Alpha-Hydroxydehydroepiandrosterone, Extracellular, encoded by ABCB1. PMID 15290871. Closed in the default model.
- 5alpha-androstane-3,17-dione [endoplasmic reticulum] + ATP [cytosol] + H2O [cytosol] => 5alpha-androstane-3,17-dione [cytosol] + ADP [cytosol] + H+ [cytosol] + Pi [cytosol]. Transport of 5Alpha-Androstane-3, 17-Dione, Endoplasmatic Reticulum, no gene assigned. PMID 15290871. Closed in the default model.
- 5alpha-androstane-3,17-dione [cytosol] + ATP [cytosol] + H2O [cytosol] => ADP [cytosol] + H+ [cytosol] + Pi [cytosol] + 5alpha-androstane-3,17-dione [extracellular]. Transport of 5Alpha-Androstane-3, 17-Dione, Extracellular, encoded by ABCB1. PMID 15290871.
- ATP [cytosol] + estrone [cytosol] + H2O [cytosol] => ADP [cytosol] + H+ [cytosol] + Pi [cytosol] + estrone [extracellular]. Transport of Estrone, Extracellular, no gene assigned. PMID 15290871, 11105986.
- 2-hydroxyestrone [cytosol] + ATP [cytosol] + H2O [cytosol] => ADP [cytosol] + H+ [cytosol] + Pi [cytosol] + 2-hydroxyestrone [extracellular]. Transport of 2-Hydroxyestrone, Extracellular, no gene assigned. PMID 15290871, 11105986.
- cholesterol-ester-palm [endoplasmic reticulum] => cholesterol-ester-palm [cytosol]. Transport of Cholesterol-Ester-Palm, Endoplasmatic Reticulum, within Lipoproteins, no gene assigned. PMID 10998465. Closed in the default model.
- cholesterol-ester-palm [cytosol] => cholesterol-ester-palm [extracellular]. Transport of Cholesterol-Ester-Palm, Extracellular Space, within Lipoproteins, no gene assigned. PMID 10998465. Closed in the default model.
- 24-hydroxycholesterol [endoplasmic reticulum] => 24-hydroxycholesterol [cytosol]. Transport of (24S)-24-Hydroxycholesterol, Endoplasmatic Reticulum, within Lipoproteins, no gene assigned. PMID 10998465. Closed in the default model.
- 24-hydroxycholesterol [cytosol] => 24-hydroxycholesterol [extracellular]. Transport of (24S)-24-Hydroxycholesterol, Extracellular Space, within Lipoproteins, no gene assigned. PMID 10998465.
- 25-hydroxycholesterol [endoplasmic reticulum] => 25-hydroxycholesterol [cytosol]. Transport of 25-Hydroxycholesterol, Endoplasmatic Reticulum, within Lipoproteins, no gene assigned. PMID 10998465.
- 25-hydroxycholesterol [cytosol] => 25-hydroxycholesterol [extracellular]. Transport of 25-Hydroxycholesterol, Extracellular Space, within Lipoproteins, no gene assigned. PMID 10998465.
- desmosterol [endoplasmic reticulum] => desmosterol [cytosol]. Transport of Desmosterol, Endoplasmatic Reticulum, within Lipoproteins, no gene assigned. PMID 10998465.
- desmosterol [cytosol] => desmosterol [extracellular]. Transport of Desmosterol, Extracellular Space, within Lipoproteins, no gene assigned. PMID 10998465.
- 3-iodo-L-tyrosine [cytosol] + Na+ [extracellular] <=> Na+ [cytosol] + 3-iodo-L-tyrosine [extracellular]. Transport of 3-Iodo-L-Tyrosine, no gene assigned.
- 3,5-diiodo-L-tyrosine [cytosol] + Na+ [extracellular] <=> Na+ [cytosol] + 3,5-diiodo-L-tyrosine [extracellular]. Transport of 3, 5-Diiodo-L-Tyrosine, no gene assigned.
- 13-cis-retinoate [cytosol] <=> 13-cis-retinoate [extracellular]. Transport of 13-Cis-Retinoate, no gene assigned.
- 9-cis-retinoate [cytosol] <=> 9-cis-retinoate [extracellular]. Transport of 9-Cis-Retinoate, no gene assigned.

Subsystem: Transport reactions